Cardiolipin Biosynthesis CL(i-13:0/16:0/18:0/a-25:0) (SMP0686578)

Organism: Rattus norvegicus
Category: Metabolite Pathway / Metabolic
Propagated by homology from SMP0235436

Description:
Cardiolipin (CL) is an important component of the inner mitochondrial membrane where it constitutes about 20% of the total lipid composition. It is essential for the optimal function of numerous enzymes that are involved in mitochondrial energy metabolism (Wikipedia). Cardiolipin biosynthesis occurs mainly in the mitochondria, but there also exists an alternative synthesis route for CDP-diacylglycerol that takes place in the endoplasmic reticulum. This second route may supplement this pathway. All membrane-localized enzymes are coloured dark green in the image. First, dihydroxyacetone phosphate (or glycerone phosphate) from glycolysis is used by the cytosolic enzyme glycerol-3-phosphate dehydrogenase [NAD(+)] to synthesize sn-glycerol 3-phosphate. Second, the mitochondrial outer membrane enzyme glycerol-3-phosphate acyltransferase esterifies an acyl-group to the sn-1 position of sn-glycerol 3-phosphate to form 1-acyl-sn-glycerol 3-phosphate (lysophosphatidic acid or LPA). Third, the enzyme 1-acyl-sn-glycerol-3-phosphate acyltransferase converts LPA into phosphatidic acid (PA or 1,2-diacyl-sn-glycerol 3-phosphate) by esterifying an acyl-group to the sn-2 position of the glycerol backbone. PA is then transferred to the inner mitochondrial membrane to continue cardiolipin synthesis. Fourth, magnesium-dependent phosphatidate cytidylyltransferase catalyzes the conversion of PA into CDP-diacylglycerol. Fifth, CDP-diacylglycerol--glycerol-3-phosphate 3-phosphatidyltransferase synthesizes phosphatidylglycerophosphate (PGP). Sixth, phosphatidylglycerophosphatase and protein-tyrosine phosphatase dephosphorylates PGP to form phosphatidylglycerol (PG). Last, cardiolipin synthase catalyzes the synthesis of cardiolipin by transferring a phosphatidyl group from a second CDP-diacylglycerol to PG. It requires a divalent metal cation cofactor.

References:
PMID 15057822, PMID 22673903, PMID 15489334, PMID 15632090